Biomass and Maintenance in Mycobacterium tuberculosis H37Rv
Subsystem of sMtb2.0 (guisantagui/thesisRepo), a genome-scale metabolic model of Mycobacterium tuberculosis H37Rv. It holds 4 reactions.

1. BiomassGrowthInVitro
   0.0033 acyl phosphatidylinositol mannoside mannose + 0.0019 acyl phosphatidylinositol mannoside di-mannose + 0.0033 acyl phosphatidylinositol mannoside hexa-mannose + 0.0033 di-acyl phosphatidylinositol mannoside di-mannose + 0.0033 di-acyl phosphatidylinositol mannoside hexa-mannose + 0.2184 L-Alanine + 0.3715 Amylose monomer + 0.0023 arabinogalactan-peptidoglycan large cell wall complex + 0.0529 arabinofuranose-decaprenylphosphate + 0.1148 L-Arginine + 0.0351 L-Asparagine + 0.0886 L-Aspartate + 57.03 ATP + 0.0402 C78-alpha-mycolate-PP + 0.0124 Cardiolipin + 0.0159 CoA + 0.0168 CTP + 0.0155 L-Cysteine + 0.0102 dATP + 0.0194 dCTP + 0.0194 dGTP + 0.0012 Dihydrolipoamide + 0.0102 dTTP + 0.0155 FAD + 0.001 Fe2+ + 0.001 Fe3+ + 0.001 Reduced ferredoxin + 0.001 Oxidized ferredoxin + 0.0379 GDP-L-fucose + 0.0001 GDP-mannose + 0.1384 L-Glutamine + 0.3715 D-glucan monomer + 0.1625 L-Glutamate + 0.158 Glycine + 0.025 Glycerol + 0.0168 GTP + 57 H2O + 0.001 Heme O + 0.001 Heme A + 0.0343 L-Histidine + 0.0642 L-Isoleucine + 0.1483 L-Leucine + 0.0317 L-Lysine + 0.2767 D-Mannose + 0.0285 L-Methionine + 0.001 Molybdopterin + 0.0142 Menaquinone + 0.0012 S-Methyl-5-thio-D-ribose 1-phosphate + 0.0179 Mycothiol + 0.0164 NADP+ + 0.0183 NAD+ + 0.0001 PENTA-METHYL-TRICONTANOYL-COA + 0.0049 Phosphatidylethanolamine + 0.0429 L-Phenylalanine + 0.001 Guanosine 3-diphosphate 5-triphosphate + 0.0924 L-Proline + 0.0807 Ribose + 0.0417 S-Adenosyl-L-methionine + 0.0892 L-Serine + 0.001 Siroheme + 0.0012 Spermidine + 0.0971 Triacylglycerol + 0.001 Tetrahydrofolate + 0.001 Thiamin diphosphate + 0.0917 L-Threonine + 0.0218 L-Tryptophan + 0.0308 L-Tyrosine + 0.0628 UDP-N-acetylmuramate + 0.0088 UTP + 0.1373 L-Valine => 57 ADP + 57 Orthophosphate + 0.0417 S-Adenosyl-L-homocysteine  (cytoplasm) Closed in the default model.

2. Maintenance
   ATP + H2O => ADP + Orthophosphate  (cytoplasm)

3. BiomassGrowth Universal Cofactors (BiomassGrowth_2.0)
   0.0024 acyl phosphatidylinositol mannoside mannose + 0.0014 acyl phosphatidylinositol mannoside di-mannose + 0.0024 acyl phosphatidylinositol mannoside hexa-mannose + 0.0024 di-acyl phosphatidylinositol mannoside di-mannose + 0.0024 di-acyl phosphatidylinositol mannoside hexa-mannose + 0.2184 L-Alanine + 0.2352 Amylose monomer + 0.0017 arabinogalactan-peptidoglycan large cell wall complex + 0.0388 arabinofuranose-decaprenylphosphate + 0.1148 L-Arginine + 0.0351 L-Asparagine + 0.0886 L-Aspartate + 57.03 ATP + 2e-06 Biotin + 0.2352 Branched D-glucan monomer + 0.0295 C78-alpha-mycolate-PP + 0.0091 Cardiolipin + 0.0132 CoA + 1e-05 B12 Coenzyme + 0.0168 CTP + 0.0155 L-Cysteine + 0.0102 dATP + 0.0194 dCTP + 0.0194 dGTP + 0.0008 phthiodiocerol dimycocerosate DIMA membrane associated + 0.0008 phthiodiolone dimycocerosate DIMB membrane associated + 0.001 Dihydrolipoamide + 0.0102 dTTP + 0.0129 FAD + 0.0008 Fe2+ + 0.0008 Fe3+ + 0.0008 Reduced ferredoxin + 0.0008 Oxidized ferredoxin + 0.0222 FMN + 0.024 GDP-L-fucose + 0.0001 GDP-mannose + 0.4661 D-Glucose + 0.1384 L-Glutamine + 0.1625 L-Glutamate + 0.158 Glycine + 0.0184 Glycerol + 0.0168 GTP + 57 H2O + 0.0008 Heme O + 0.0008 Heme A + 0.0343 L-Histidine + 0.0064 hydroxyphthioceranoyl-CoA + 0.0642 L-Isoleucine + 0.1483 L-Leucine + 0.0317 L-Lysine + 0.1752 D-Mannose + 0.0003 Mycobactin with octadecanoyl group + 0.0003 Mycobactin with octadecenoyl group + 0.0003 Mycobactin with malonyl group + 0.0285 L-Methionine + 0.0008 Molybdopterin + 0.0118 Menaquinone + 0.0035 S-Methyl-5-thio-D-ribose 1-phosphate + 0.0001 Mycolipanoate + 0.0002 Mycolipdienoate + 0.0004 Mycolipenoate + 0.0131 Mycothiol + 0.0136 NADP+ + 0.0152 NAD+ + 0.0001 PENTA-METHYL-TRICONTANOYL-COA + 0.0036 Phosphatidylethanolamine + 0.003 Phenol-phthiodiocerol dimycocerosate PHDIMA membrane associated + 0.003 Phenol-phthiodiolone dimycocerosate PHDIMB membrane associated + 0.0429 L-Phenylalanine + 0.0008 Guanosine 3-diphosphate 5-triphosphate + 0.0256 D-Mannosyl-1-phosphoundecaprenol + 0.0924 L-Proline + 0.000223 Pyridoxal phosphate + 0.0511 Ribose + 0.0347 S-Adenosyl-L-methionine + 0.0892 L-Serine + 0.0008 Siroheme + 0.0064 sulfolipid-1 + 0.0035 Spermidine + 0.0713 Triacylglycerol + 0.0008 Tetrahydrofolate + 0.0008 Thiamin diphosphate + 0.0917 L-Threonine + 0.0183 alpha,alpha-Trehalose 6-phosphate + 0.0295 alpha,alpha-Trehalose 6-mycolate + 0.0218 L-Tryptophan + 0.0308 L-Tyrosine + 0.0397 UDP-N-acetylmuramate + 0.0088 UTP + 0.1373 L-Valine => 57 ADP + 57 Orthophosphate + 0.0347 S-Adenosyl-L-homocysteine  (cytoplasm)

4. BiomassGrowth
   0.0024 acyl phosphatidylinositol mannoside mannose + 0.0014 acyl phosphatidylinositol mannoside di-mannose + 0.0024 acyl phosphatidylinositol mannoside hexa-mannose + 0.0024 di-acyl phosphatidylinositol mannoside di-mannose + 0.0024 di-acyl phosphatidylinositol mannoside hexa-mannose + 0.2184 L-Alanine + 0.2352 Amylose monomer + 0.0017 arabinogalactan-peptidoglycan large cell wall complex + 0.0388 arabinofuranose-decaprenylphosphate + 0.1148 L-Arginine + 0.0351 L-Asparagine + 0.0886 L-Aspartate + 57.03 ATP + 0.0295 C78-alpha-mycolate-PP + 0.0091 Cardiolipin + 0.0132 CoA + 0.0168 CTP + 0.0155 L-Cysteine + 0.0102 dATP + 0.0194 dCTP + 0.0194 dGTP + 0.0008 phthiodiocerol dimycocerosate DIMA membrane associated + 0.0008 phthiodiolone dimycocerosate DIMB membrane associated + 0.001 Dihydrolipoamide + 0.0102 dTTP + 0.0129 FAD + 0.0008 Fe2+ + 0.0008 Fe3+ + 0.0008 Reduced ferredoxin + 0.0008 Oxidized ferredoxin + 0.0222 FMN + 0.024 GDP-L-fucose + 0.0001 GDP-mannose + 0.4661 D-Glucose + 0.1384 L-Glutamine + 0.2352 D-glucan monomer + 0.1625 L-Glutamate + 0.158 Glycine + 0.0184 Glycerol + 0.0168 GTP + 57 H2O + 0.0008 Heme O + 0.0008 Heme A + 0.0343 L-Histidine + 0.0064 hydroxyphthioceranoyl-CoA + 0.0642 L-Isoleucine + 0.1483 L-Leucine + 0.0317 L-Lysine + 0.1752 D-Mannose + 0.0003 Mycobactin with octadecanoyl group + 0.0003 Mycobactin with octadecenoyl group + 0.0003 Mycobactin with malonyl group + 0.0285 L-Methionine + 0.0008 Molybdopterin + 0.0118 Menaquinone + 0.0035 S-Methyl-5-thio-D-ribose 1-phosphate + 0.0001 Mycolipanoate + 0.0002 Mycolipdienoate + 0.0004 Mycolipenoate + 0.0131 Mycothiol + 0.0136 NADP+ + 0.0152 NAD+ + 0.0001 PENTA-METHYL-TRICONTANOYL-COA + 0.0036 Phosphatidylethanolamine + 0.003 Phenol-phthiodiocerol dimycocerosate PHDIMA membrane associated + 0.003 Phenol-phthiodiolone dimycocerosate PHDIMB membrane associated + 0.0429 L-Phenylalanine + 0.0008 Guanosine 3-diphosphate 5-triphosphate + 0.0256 D-Mannosyl-1-phosphoundecaprenol + 0.0924 L-Proline + 0.0511 Ribose + 0.0347 S-Adenosyl-L-methionine + 0.0892 L-Serine + 0.0008 Siroheme + 0.0064 sulfolipid-1 + 0.0035 Spermidine + 0.0713 Triacylglycerol + 0.0008 Tetrahydrofolate + 0.0008 Thiamin diphosphate + 0.0917 L-Threonine + 0.0183 alpha,alpha-Trehalose 6-phosphate + 0.0295 alpha,alpha-Trehalose 6-mycolate + 0.0218 L-Tryptophan + 0.0308 L-Tyrosine + 0.0397 UDP-N-acetylmuramate + 0.0088 UTP + 0.1373 L-Valine => 57 ADP + 57 Orthophosphate + 0.0347 S-Adenosyl-L-homocysteine  (cytoplasm)